# Microbial metabolism in diverse environments - Serratia proteamaculans (part 1 of 2)
KEGG pathway spe01120
Organism: Serratia proteamaculans (Prokaryotes > Bacteria > Enterobacteria > Serratia)
Projected from a reference pathway through KEGG orthologs, so not all of it need apply to this organism.
Class: Pathway map

Pentose phosphate pathway (Pentose phosphate cycle) (module M00004, complete in this genome)
1. beta-D-Glucose 6-phosphate <=> D-Glucono-1,5-lactone 6-phosphate. beta-D-Glucose 6-phosphate + NADP+ <=> D-Glucono-1,5-lactone 6-phosphate + NADPH + H+ (R02736, EC 1.1.1.363, 1.1.1.49). Catalysed by glucose-6-phosphate 1-dehydrogenase: Spro_2768. Alternatively: beta-D-Glucose 6-phosphate + NAD+ <=> D-Glucono-1,5-lactone 6-phosphate + NADH + H+ (R10907, EC 1.1.1.363). Catalysed by glucose-6-phosphate 1-dehydrogenase: Spro_2768.
2. D-Glucono-1,5-lactone 6-phosphate <=> 6-Phospho-D-gluconate. D-Glucono-1,5-lactone 6-phosphate + H2O <=> 6-Phospho-D-gluconate (R02035, EC 3.1.1.31). Catalysed by 6-phosphogluconolactonase: Spro_1307, Spro_4373.
3. 6-Phospho-D-gluconate <=> D-Ribulose 5-phosphate. 6-Phospho-D-gluconate + NADP+ <=> D-Ribulose 5-phosphate + CO2 + NADPH + H+ (R01528, EC 1.1.1.44). Catalysed by 6-phosphogluconate dehydrogenase: Spro_1608. Alternatively: 6-Phospho-D-gluconate + NAD+ <=> D-Ribulose 5-phosphate + CO2 + NADH + H+ (R10221, EC 1.1.1.343). Catalysed by 6-phosphogluconate dehydrogenase: Spro_1608.
4. D-Ribulose 5-phosphate <=> D-Xylulose 5-phosphate (R01529, EC 5.1.3.1). Catalysed by ribulose-phosphate 3-epimerase: Spro_4601.
5. From the product of step 3: D-Ribulose 5-phosphate <=> D-Ribose 5-phosphate. D-Ribose 5-phosphate <=> D-Ribulose 5-phosphate (R01056, EC 5.3.1.6). Catalysed by ribose 5-phosphate isomerase A: Spro_3924.
6. D-Ribose 5-phosphate + D-Xylulose 5-phosphate <=> Sedoheptulose 7-phosphate + D-Glyceraldehyde 3-phosphate. Sedoheptulose 7-phosphate + D-Glyceraldehyde 3-phosphate <=> D-Ribose 5-phosphate + D-Xylulose 5-phosphate (R01641, EC 2.2.1.1). Catalysed by transketolase: Spro_3480, Spro_3954.
7. Sedoheptulose 7-phosphate + D-Glyceraldehyde 3-phosphate <=> D-Erythrose 4-phosphate + D-Fructose 6-phosphate (R08575, EC 2.2.1.2). Catalysed by transaldolase: Spro_0688, Spro_3479.
8. D-Erythrose 4-phosphate + D-Xylulose 5-phosphate <=> D-Fructose 6-phosphate + D-Glyceraldehyde 3-phosphate. D-Fructose 6-phosphate + D-Glyceraldehyde 3-phosphate <=> D-Erythrose 4-phosphate + D-Xylulose 5-phosphate (R01067, EC 2.2.1.1). Catalysed by transketolase: Spro_3480, Spro_3954.
9. D-Fructose 6-phosphate <=> alpha-D-Glucose 6-phosphate. alpha-D-Glucose 6-phosphate <=> D-Fructose 6-phosphate (R13199, EC 5.3.1.9). Catalysed by glucose-6-phosphate isomerase: Spro_4477; glucose-6-phosphate isomerase, archaeal: Spro_4276, Spro_4277.
10. alpha-D-Glucose 6-phosphate <=> beta-D-Glucose 6-phosphate (R02739, EC 5.1.3.15, 5.3.1.9). Catalysed by glucose-6-phosphate 1-epimerase: Spro_2729; glucose-6-phosphate isomerase: Spro_4477; glucose-6-phosphate isomerase, archaeal: Spro_4276, Spro_4277.

Phenylacetate degradation, phenylaxetate => acetyl-CoA/succinyl-CoA (module M00878, complete in this genome)
1. Phenylacetic acid <=> Phenylacetyl-CoA. ATP + Phenylacetic acid + CoA <=> AMP + Diphosphate + Phenylacetyl-CoA (R02539, EC 6.2.1.30). Catalysed by phenylacetate-CoA ligase: Spro_3082.
2. Phenylacetyl-CoA <=> 2-(1,2-Epoxy-1,2-dihydrophenyl)acetyl-CoA. Phenylacetyl-CoA + Oxygen + NADPH + H+ <=> 2-(1,2-Epoxy-1,2-dihydrophenyl)acetyl-CoA + H2O + NADP+ (R09838, EC 1.14.13.149). Catalysed by ring-1,2-phenylacetyl-CoA epoxidase subunit PaaA: Spro_3072; ring-1,2-phenylacetyl-CoA epoxidase subunit PaaB: Spro_3073; ring-1,2-phenylacetyl-CoA epoxidase subunit PaaC: Spro_3074; ring-1,2-phenylacetyl-CoA epoxidase subunit PaaD: Spro_3075; ring-1,2-phenylacetyl-CoA epoxidase subunit PaaE: Spro_3076.
3. 2-(1,2-Epoxy-1,2-dihydrophenyl)acetyl-CoA <=> 2-Oxepin-2(3H)-ylideneacetyl-CoA (R09837, EC 5.3.3.18). Catalysed by 2-(1,2-epoxy-1,2-dihydrophenyl)acetyl-CoA isomerase: Spro_3078.
4. 2-Oxepin-2(3H)-ylideneacetyl-CoA <=> 3-Oxo-5,6-dehydrosuberyl-CoA semialdehyde. 2-Oxepin-2(3H)-ylideneacetyl-CoA + H2O <=> 3-Oxo-5,6-dehydrosuberyl-CoA semialdehyde (R09836, EC 3.3.2.12). Catalysed by oxepin-CoA hydrolase / 3-oxo-5,6-dehydrosuberyl-CoA semialdehyde dehydrogenase: Spro_3071.
5. 3-Oxo-5,6-dehydrosuberyl-CoA semialdehyde <=> 3-Oxo-5,6-dehydrosuberyl-CoA. 3-Oxo-5,6-dehydrosuberyl-CoA semialdehyde + NADP+ + H2O <=> 3-Oxo-5,6-dehydrosuberyl-CoA + NADPH + H+ (R09820, EC 1.2.1.91). Catalysed by oxepin-CoA hydrolase / 3-oxo-5,6-dehydrosuberyl-CoA semialdehyde dehydrogenase: Spro_3071.
6. 3-Oxo-5,6-dehydrosuberyl-CoA <=> 5-Carboxy-2-pentenoyl-CoA. 3-Oxo-5,6-dehydrosuberyl-CoA + CoA <=> 5-Carboxy-2-pentenoyl-CoA + Acetyl-CoA (R09839, EC 2.3.1.223). Catalysed by 3-oxo-5,6-didehydrosuberyl-CoA/3-oxoadipyl-CoA thiolase: Spro_3081; 2-(1,2-epoxy-1,2-dihydrophenyl)acetyl-CoA isomerase: Spro_3078.
7. 5-Carboxy-2-pentenoyl-CoA <=> (3S)-3-Hydroxyadipyl-CoA. 5-Carboxy-2-pentenoyl-CoA + H2O <=> (3S)-3-Hydroxyadipyl-CoA (R06942, EC 4.2.1.17). Catalysed by enoyl-CoA hydratase: Spro_3077; 3-hydroxyacyl-CoA dehydrogenase / enoyl-CoA hydratase / 3-hydroxybutyryl-CoA epimerase: Spro_3378; 3-hydroxyacyl-CoA dehydrogenase / enoyl-CoA hydratase / 3-hydroxybutyryl-CoA epimerase / enoyl-CoA isomerase: Spro_0261.
8. (3S)-3-Hydroxyadipyl-CoA <=> 3-Oxoadipyl-CoA. (3S)-3-Hydroxyadipyl-CoA + NAD+ <=> 3-Oxoadipyl-CoA + NADH + H+ (R06941, EC 1.1.1.157, 1.1.1.35). Catalysed by 3-hydroxybutyryl-CoA dehydrogenase: Spro_0593, Spro_1832, Spro_3079; 3-hydroxyacyl-CoA dehydrogenase / enoyl-CoA hydratase / 3-hydroxybutyryl-CoA epimerase: Spro_3378; 3-hydroxyacyl-CoA dehydrogenase / enoyl-CoA hydratase / 3-hydroxybutyryl-CoA epimerase / enoyl-CoA isomerase: Spro_0261.
9. 3-Oxoadipyl-CoA <=> Succinyl-CoA. Succinyl-CoA + Acetyl-CoA <=> CoA + 3-Oxoadipyl-CoA (R00829, EC 2.3.1.16, 2.3.1.174). Catalysed by acetyl-CoA acyltransferase: Spro_4857, Spro_0260, Spro_3379; 3-oxo-5,6-didehydrosuberyl-CoA/3-oxoadipyl-CoA thiolase: Spro_3081; 3-oxoadipyl-CoA thiolase: Spro_3039.

Nicotinate degradation, nicotinate => fumarate (module M00622, complete in this genome)
1. Nicotinate <=> 6-Hydroxynicotinate. Nicotinate + H2O + 2 Ferricytochrome <=> 6-Hydroxynicotinate + 2 Ferrocytochrome + 2 H+ (R09473, EC 1.17.2.1). Catalysed by nicotinate dehydrogenase subunit A: Spro_2314, Spro_2492; nicotinate dehydrogenase subunit B: Spro_2315, Spro_2491.
2. 6-Hydroxynicotinate <=> 2,5-Dihydroxypyridine. 6-Hydroxynicotinate + NADH + Oxygen + H+ <=> 2,5-Dihydroxypyridine + NAD+ + CO2 + H2O (R08764, EC 1.14.13.114). Catalysed by 6-hydroxynicotinate 3-monooxygenase: Spro_2311.
3. 2,5-Dihydroxypyridine <=> N-Formylmaleamic acid. 2,5-Dihydroxypyridine + Oxygen <=> N-Formylmaleamic acid (R09125, EC 1.13.11.9). Catalysed by 2,5-dihydroxypyridine 5,6-dioxygenase: Spro_2312.
4. N-Formylmaleamic acid <=> Maleamate. N-Formylmaleamic acid + H2O <=> Maleamate + Formate (R09126, EC 3.5.1.106). Catalysed by N-formylmaleamate deformylase: Spro_2310.
5. Maleamate <=> Maleic acid. Maleic acid + Ammonia <=> Maleamate + H2O (R03540, EC 3.5.1.107). Catalysed by maleamate amidohydrolase: Spro_2308.
6. Maleic acid <=> Fumarate (R01087, EC 5.2.1.1). Catalysed by maleate isomerase: Spro_2309.

Homoprotocatechuate degradation, homoprotocatechuate => 2-oxohept-3-enedioate (module M00533, complete in this genome)
1. 3,4-Dihydroxyphenylacetate <=> 2-Hydroxy-5-carboxymethylmuconate semialdehyde. 3,4-Dihydroxyphenylacetate + Oxygen <=> 2-Hydroxy-5-carboxymethylmuconate semialdehyde (R03303, EC 1.13.11.15). Catalysed by 3,4-dihydroxyphenylacetate 2,3-dioxygenase: Spro_0628.
2. 2-Hydroxy-5-carboxymethylmuconate semialdehyde <=> 5-Carboxymethyl-2-hydroxymuconate. 2-Hydroxy-5-carboxymethylmuconate semialdehyde + NAD+ + H2O <=> 5-Carboxymethyl-2-hydroxymuconate + NADH + H+ (R04418, EC 1.2.1.60). Catalysed by 5-carboxymethyl-2-hydroxymuconic-semialdehyde dehydrogenase: Spro_0627.
3. 5-Carboxymethyl-2-hydroxymuconate <=> 5-Carboxy-2-oxohept-3-enedioate (R04379, EC 5.3.3.10). Catalysed by 5-carboxymethyl-2-hydroxymuconate isomerase: Spro_0629.
4. 5-Carboxy-2-oxohept-3-enedioate <=> 2-Hydroxyhepta-2,4-dienedioate. 5-Carboxy-2-oxohept-3-enedioate <=> 2-Hydroxyhepta-2,4-dienedioate + CO2 (R04380, EC 4.1.1.68). Catalysed by 5-oxopent-3-ene-1,2,5-tricarboxylate decarboxylase / 2-hydroxyhepta-2,4-diene-1,7-dioate isomerase: Spro_0625, Spro_0626.
5. 2-Hydroxyhepta-2,4-dienedioate <=> 2-Oxohept-3-enedioate. 2-Oxohept-3-enedioate <=> 2-Hydroxyhepta-2,4-dienedioate (R04134, EC 5.3.3.-). Catalysed by 5-oxopent-3-ene-1,2,5-tricarboxylate decarboxylase / 2-hydroxyhepta-2,4-diene-1,7-dioate isomerase: Spro_0625, Spro_0626.

Entner-Doudoroff pathway, glucose-6P => glyceraldehyde-3P + pyruvate (module M00008, complete in this genome)
1. beta-D-Glucose 6-phosphate <=> D-Glucono-1,5-lactone 6-phosphate. Reaction R02736 (Spro_2768), as in step 1 of module M00004.
2. D-Glucono-1,5-lactone 6-phosphate <=> 6-Phospho-D-gluconate. Reaction R02035 (Spro_1307, Spro_4373), as in step 2 of module M00004.
3. 6-Phospho-D-gluconate <=> 2-Dehydro-3-deoxy-6-phospho-D-gluconate. 6-Phospho-D-gluconate <=> 2-Dehydro-3-deoxy-6-phospho-D-gluconate + H2O (R02036, EC 4.2.1.12). Catalysed by phosphogluconate dehydratase: Spro_4499.
4. 2-Dehydro-3-deoxy-6-phospho-D-gluconate <=> D-Glyceraldehyde 3-phosphate + Pyruvate (R05605, EC 4.1.2.14). Catalysed by 2-dehydro-3-deoxyphosphogluconate aldolase / (4S)-4-hydroxy-2-oxoglutarate aldolase: Spro_2767, Spro_4500.

Assimilatory sulfate reduction, sulfate => H2S (module M00176, complete in this genome)
1. Sulfate <=> Adenylyl sulfate. ATP + Sulfate <=> Diphosphate + Adenylyl sulfate (R00529, EC 2.7.7.4). Catalysed by sulfate adenylyltransferase subunit 1: Spro_0819; sulfate adenylyltransferase subunit 2: Spro_0818.
2. Adenylyl sulfate <=> 3'-Phosphoadenylyl sulfate. ATP + Adenylyl sulfate <=> ADP + 3'-Phosphoadenylyl sulfate (R00509, EC 2.7.1.25). Catalysed by adenylylsulfate kinase: Spro_0820.
3. 3'-Phosphoadenylyl sulfate <=> Sulfite. Thioredoxin + 3'-Phosphoadenylyl sulfate <=> Thioredoxin disulfide + Sulfite + Adenosine 3',5'-bisphosphate (R02021, EC 1.8.4.8). Catalysed by phosphoadenosine phosphosulfate reductase: Spro_0812.
4. Sulfite <=> Hydrogen sulfide. Hydrogen sulfide + 3 NADP+ + 3 H2O <=> Sulfite + 3 NADPH + 3 H+ (R00858, EC 1.8.1.2). Catalysed by sulfite reductase (NADPH) flavoprotein alpha-component: Spro_0810; sulfite reductase (NADPH) hemoprotein beta-component: Spro_0811.

Assimilatory nitrate reduction, nitrate => ammonia (module M00531, complete in this genome)
1. Nitrate <=> Nitrite. Nitrite + Acceptor + H2O <=> Nitrate + Reduced acceptor (R00798, EC 1.7.99.-). Catalysed by nitrate reductase / nitrite oxidoreductase, alpha subunit: Spro_2883; nitrate reductase / nitrite oxidoreductase, beta subunit: Spro_2882; assimilatory nitrate reductase catalytic subunit: Spro_2905; nitrate reductase gamma subunit: Spro_2880; nitrate reductase (cytochrome): Spro_3486; nitrate reductase (cytochrome), electron transfer subunit: Spro_3485.
2. Nitrite <=> Ammonia. Ammonia + 3 NAD+ + 2 H2O <=> Nitrite + 3 NADH + 3 H+ (R00787, EC 1.7.1.15, 1.7.1.4). Catalysed by nitrite reductase [NAD(P)H]: Spro_2906; nitrite reductase (NADH) large subunit: Spro_4595; nitrite reductase (NADH) small subunit: Spro_4596. Alternatively: Ammonia + 3 NADP+ + 2 H2O <=> Nitrite + 3 NADPH + 3 H+ (R00789, EC 1.7.1.4). Catalysed by nitrite reductase [NAD(P)H]: Spro_2906.

Phosphate acetyltransferase-acetate kinase pathway, acetyl-CoA => acetate (module M00579, complete in this genome)
1. Acetyl-CoA <=> Acetyl phosphate. Acetyl-CoA + Orthophosphate <=> CoA + Acetyl phosphate (R00230, EC 2.3.1.8). Catalysed by phosphate acetyltransferase: Spro_3317.
2. Acetyl phosphate <=> Acetate. ATP + Acetate <=> ADP + Acetyl phosphate (R00315, EC 2.7.2.1). Catalysed by acetate kinase: Spro_3316.

CAM (Crassulacean acid metabolism), dark (module M00168, complete in this genome)
1. Phosphoenolpyruvate + CO2 <=> Oxaloacetate. Orthophosphate + Oxaloacetate <=> H2O + Phosphoenolpyruvate + CO2 (R00345, EC 4.1.1.31). Catalysed by phosphoenolpyruvate carboxylase: Spro_4783.
2. Oxaloacetate <=> (S)-Malate. (S)-Malate + NAD+ <=> Oxaloacetate + NADH + H+ (R00342, EC 1.1.1.37). Catalysed by malate dehydrogenase: Spro_0469.

Reductive pentose phosphate cycle (Calvin cycle) (module M00165, partly present)
1. CO2 + D-Ribulose 1,5-bisphosphate <=> 3-Phospho-D-glycerate. Reaction R00024. No gene is listed for this step.
2. 3-Phospho-D-glycerate <=> 3-Phospho-D-glyceroyl phosphate. ATP + 3-Phospho-D-glycerate <=> ADP + 3-Phospho-D-glyceroyl phosphate (R01512, EC 2.7.2.3). Catalysed by phosphoglycerate kinase: Spro_3945.
3. 3-Phospho-D-glyceroyl phosphate <=> D-Glyceraldehyde 3-phosphate. D-Glyceraldehyde 3-phosphate + Orthophosphate + NAD+ <=> 3-Phospho-D-glyceroyl phosphate + NADH + H+ (R01061, EC 1.2.1.12). Catalysed by glyceraldehyde 3-phosphate dehydrogenase (phosphorylating): Spro_2728, Spro_3119.
4. D-Glyceraldehyde 3-phosphate <=> Glycerone phosphate (R01015, EC 5.3.1.1). Catalysed by triosephosphate isomerase (TIM): Spro_4805.
5. D-Glyceraldehyde 3-phosphate + Glycerone phosphate <=> D-Fructose 1,6-bisphosphate. D-Fructose 1,6-bisphosphate <=> Glycerone phosphate + D-Glyceraldehyde 3-phosphate (R01068, EC 4.1.2.13). Catalysed by fructose-bisphosphate aldolase, class II: Spro_1033, Spro_2255, Spro_3944; fructose-bisphosphate aldolase, class I: Spro_3568.
6. D-Fructose 1,6-bisphosphate <=> D-Fructose 6-phosphate. D-Fructose 1,6-bisphosphate + H2O <=> D-Fructose 6-phosphate + Orthophosphate (R00762, EC 3.1.3.11). Catalysed by fructose-1,6-bisphosphatase II: Spro_4799; fructose-1,6-bisphosphatase I: Spro_0464.
7. D-Fructose 6-phosphate + D-Glyceraldehyde 3-phosphate <=> D-Erythrose 4-phosphate + D-Xylulose 5-phosphate. Reaction R01067 (Spro_3480, Spro_3954), as in step 8 of module M00004.
8. D-Erythrose 4-phosphate + Glycerone phosphate <=> Sedoheptulose 1,7-bisphosphate. Sedoheptulose 1,7-bisphosphate <=> Glycerone phosphate + D-Erythrose 4-phosphate (R01829, EC 4.1.2.13). Catalysed by fructose-bisphosphate aldolase, class II: Spro_1033, Spro_2255, Spro_3944; fructose-bisphosphate aldolase, class I: Spro_3568.
9. From the product of step 7: D-Erythrose 4-phosphate + D-Fructose 6-phosphate <=> Sedoheptulose 7-phosphate + D-Glyceraldehyde 3-phosphate. Reaction R08575 (Spro_0688, Spro_3479), as in step 7 of module M00004.
10. From the product of step 8: Sedoheptulose 1,7-bisphosphate <=> Sedoheptulose 7-phosphate. Reaction R01845. No gene is listed for this step.
11. Sedoheptulose 7-phosphate + D-Glyceraldehyde 3-phosphate <=> D-Ribose 5-phosphate + D-Xylulose 5-phosphate. Reaction R01641 (Spro_3480, Spro_3954), as in step 6 of module M00004.
12. D-Ribose 5-phosphate <=> D-Ribulose 5-phosphate. Reaction R01056 (Spro_3924), as in step 5 of module M00004.
13. From the product of step 11: D-Xylulose 5-phosphate <=> D-Ribulose 5-phosphate. Reaction R01529 (Spro_4601), as in step 4 of module M00004.
14. D-Ribulose 5-phosphate <=> D-Ribulose 1,5-bisphosphate. ATP + D-Ribulose 5-phosphate <=> ADP + D-Ribulose 1,5-bisphosphate (R01523, EC 2.7.1.19). Catalysed by phosphoribulokinase: Spro_4578.

Reductive citrate cycle (Arnon-Buchanan cycle) (module M00173, partly present)
1. Acetyl-CoA <=> Pyruvate. 2 Reduced ferredoxin + Acetyl-CoA + CO2 + 2 H+ <=> 2 Oxidized ferredoxin + Pyruvate + CoA (R01196, EC 1.2.7.1). Catalysed by pyruvate-ferredoxin/flavodoxin oxidoreductase: Spro_2604. Alternatively: Pyruvate + CoA + Oxidized flavodoxin <=> Acetyl-CoA + CO2 + Reduced flavodoxin (R10866, EC 1.2.8.1). Catalysed by pyruvate-ferredoxin/flavodoxin oxidoreductase: Spro_2604.
2. Pyruvate <=> Phosphoenolpyruvate. ATP + Pyruvate + H2O <=> AMP + Phosphoenolpyruvate + Orthophosphate (R00199, EC 2.7.9.2). Catalysed by pyruvate, water dikinase: Spro_2174.
3. Phosphoenolpyruvate <=> Oxaloacetate. Reaction R00345 (Spro_4783), as in step 1 of module M00168.
4. Oxaloacetate <=> (S)-Malate. Reaction R00342 (Spro_0469), as in step 2 of module M00168.
5. (S)-Malate <=> Fumarate. (S)-Malate <=> Fumarate + H2O (R01082, EC 4.2.1.2). Catalysed by fumarate hydratase, class I: Spro_4022; fumarate hydratase, class II: Spro_2279.
6. Fumarate <=> Succinate. Quinone + Succinate <=> Hydroquinone + Fumarate (R02164, EC 1.3.5.1). Catalysed by succinate dehydrogenase flavoprotein subunit: Spro_1265; succinate dehydrogenase iron-sulfur subunit: Spro_1266; succinate dehydrogenase cytochrome b subunit: Spro_1263; succinate dehydrogenase membrane anchor subunit: Spro_1264; succinate dehydrogenase flavoprotein subunit: Spro_0419; succinate dehydrogenase iron-sulfur subunit: Spro_0418; succinate dehydrogenase subunit C: Spro_0417; succinate dehydrogenase subunit D: Spro_0416, subunit.
7. Succinate <=> Succinyl-CoA. ATP + Succinate + CoA <=> ADP + Orthophosphate + Succinyl-CoA (R00405, EC 6.2.1.5). Catalysed by succinyl-CoA synthetase alpha subunit: Spro_1270; succinyl-CoA synthetase beta subunit: Spro_1269.
8. Succinyl-CoA <=> 2-Oxoglutarate. Reaction R01197. No gene is listed for this step.
9. 2-Oxoglutarate <=> Isocitrate. Isocitrate + NADP+ <=> 2-Oxoglutarate + CO2 + NADPH + H+ (R00267, EC 1.1.1.42). Catalysed by isocitrate dehydrogenase: Spro_2025.
10. Isocitrate <=> cis-Aconitate. Isocitrate <=> cis-Aconitate + H2O (R01900, EC 4.2.1.3). Catalysed by aconitate hydratase: Spro_2654; aconitate hydratase 2 / 2-methylisocitrate dehydratase: Spro_4008.
11. cis-Aconitate <=> Citrate. Citrate <=> cis-Aconitate + H2O (R01325, EC 4.2.1.3). Catalysed by aconitate hydratase: Spro_2654; aconitate hydratase 2 / 2-methylisocitrate dehydratase: Spro_4008.
12. Citrate <=> (3S)-Citryl-CoA. Reaction R01322. No gene is listed for this step.
13. (3S)-Citryl-CoA <=> Oxaloacetate + Acetyl-CoA. Reaction R00354. No gene is listed for this step.

Methylcitrate cycle (module M00982, partly present)
1. Oxaloacetate + Propanoyl-CoA <=> 2-Methylcitrate. Reaction R00931. No gene is listed for this step.
2. 2-Methylcitrate <=> 2-Methyl-trans-aconitate. Reaction R11263. No gene is listed for this step.
3. 2-Methyl-trans-aconitate <=> (Z)-But-2-ene-1,2,3-tricarboxylate. Reaction R11264. No gene is listed for this step.
4. (Z)-But-2-ene-1,2,3-tricarboxylate <=> (2S,3R)-3-Hydroxybutane-1,2,3-tricarboxylate. (2S,3R)-3-Hydroxybutane-1,2,3-tricarboxylate <=> (Z)-But-2-ene-1,2,3-tricarboxylate + H2O (R04425, EC 4.2.1.99). Catalysed by aconitate hydratase 2 / 2-methylisocitrate dehydratase: Spro_4008; aconitate hydratase A / 2-methylisocitrate dehydratase: Spro_2654.
5. (2S,3R)-3-Hydroxybutane-1,2,3-tricarboxylate <=> Succinate. (2S,3R)-3-Hydroxybutane-1,2,3-tricarboxylate <=> Pyruvate + Succinate (R00409, EC 4.1.3.30). Catalysed by isocitrate/methylisocitrate lyase: Spro_4502.
6. Succinate <=> Fumarate. Reaction R02164 (Spro_1265, Spro_1266, Spro_1263, Spro_1264, Spro_0419, Spro_0418, Spro_0417, Spro_0416, subunit), as in step 6 of module M00173.
7. Fumarate <=> (S)-Malate. Reaction R01082 (Spro_4022, Spro_2279), as in step 5 of module M00173.
8. (S)-Malate <=> Oxaloacetate. Reaction R00342 (Spro_0469), as in step 2 of module M00168. Alternatively: (S)-Malate + Quinone <=> Oxaloacetate + Hydroquinone (R00361, EC 1.1.5.4). Catalysed by malate dehydrogenase (quinone): Spro_1524.

Ascorbate degradation, ascorbate => D-xylulose-5P (module M00550, partly present)
1. Ascorbate <=> L-Ascorbate 6-phosphate. Protein N(pi)-phospho-L-histidine + Ascorbate <=> Protein histidine + L-Ascorbate 6-phosphate (R07671, EC 2.7.1.194). Catalysed by ascorbate PTS system EIIA or EIIAB component: Spro_2253; ascorbate PTS system EIIB component: Spro_2257; ascorbate PTS system EIIC component: Spro_2256.
2. L-Ascorbate 6-phosphate <=> 3-Dehydro-L-gulonate 6-phosphate. Reaction R07677. No gene is listed for this step.
3. 3-Dehydro-L-gulonate 6-phosphate <=> L-Xylulose 5-phosphate. 3-Dehydro-L-gulonate 6-phosphate + H+ <=> L-Xylulose 5-phosphate + CO2 (R07125, EC 4.1.1.85). Catalysed by 3-dehydro-L-gulonate-6-phosphate decarboxylase: Spro_3937.
4. L-Xylulose 5-phosphate <=> L-Ribulose 5-phosphate. L-Ribulose 5-phosphate <=> L-Xylulose 5-phosphate (R03244, EC 5.1.3.22). Catalysed by L-ribulose-5-phosphate 3-epimerase: Spro_3938.
5. L-Ribulose 5-phosphate <=> D-Xylulose 5-phosphate (R05850, EC 5.1.3.4). Catalysed by L-ribulose-5-phosphate 4-epimerase: Spro_2644, Spro_3939.

Galacturonate degradation, bacteria, galacturonate => pyruvate + glyceraldehyde-3P (module M00631, partly present)
1. D-Galacturonate <=> D-Tagaturonate (R01983, EC 5.3.1.12). Catalysed by glucuronate isomerase: Spro_4321.
2. D-Tagaturonate <=> D-Altronate. Reaction R02555. No gene is listed for this step.
3. D-Altronate <=> 2-Dehydro-3-deoxy-D-gluconate. D-Altronate <=> 2-Dehydro-3-deoxy-D-gluconate + H2O (R01540, EC 4.2.1.7). Catalysed by altronate hydrolase: Spro_4320.
4. 2-Dehydro-3-deoxy-D-gluconate <=> 2-Dehydro-3-deoxy-6-phospho-D-gluconate. ATP + 2-Dehydro-3-deoxy-D-gluconate <=> ADP + 2-Dehydro-3-deoxy-6-phospho-D-gluconate (R01541, EC 2.7.1.45). Catalysed by 2-dehydro-3-deoxygluconokinase: Spro_0059, Spro_4750.
5. 2-Dehydro-3-deoxy-6-phospho-D-gluconate <=> Pyruvate + D-Glyceraldehyde 3-phosphate. Reaction R05605 (Spro_2767, Spro_4500), as in step 4 of module M00008.

Ectoine biosynthesis, aspartate => ectoine (module M00033, partly present)
1. L-Aspartate <=> 4-Phospho-L-aspartate. ATP + L-Aspartate <=> ADP + 4-Phospho-L-aspartate (R00480, EC 2.7.2.4). Catalysed by aspartate kinase: Spro_4479; bifunctional aspartokinase / homoserine dehydrogenase 1: Spro_0683; bifunctional aspartokinase / homoserine dehydrogenase 2: Spro_4785.
2. 4-Phospho-L-aspartate <=> L-Aspartate 4-semialdehyde. L-Aspartate 4-semialdehyde + Orthophosphate + NADP+ <=> 4-Phospho-L-aspartate + NADPH + H+ (R02291, EC 1.2.1.11). Catalysed by aspartate-semialdehyde dehydrogenase: Spro_4648.
3. L-Aspartate 4-semialdehyde <=> L-2,4-Diaminobutanoate. L-Glutamate + L-Aspartate 4-semialdehyde <=> 2-Oxoglutarate + L-2,4-Diaminobutanoate (R06977, EC 2.6.1.76). Catalysed by diaminobutyrate-2-oxoglutarate transaminase: Spro_2419.
4. L-2,4-Diaminobutanoate <=> N(gamma)-Acetyldiaminobutyrate. Reaction R06978. No gene is listed for this step.
5. N(gamma)-Acetyldiaminobutyrate <=> Ectoine. Reaction R06979. No gene is listed for this step.

Further reactions
- Acetyl-CoA <=> Malonyl-CoA. ATP + Acetyl-CoA + HCO3- <=> ADP + Orthophosphate + Malonyl-CoA (R00742, EC 6.4.1.2). Catalysed by acetyl-CoA carboxylase, biotin carboxylase subunit: Spro_4418; acetyl-CoA carboxylase carboxyl transferase subunit alpha: Spro_3774; acetyl-CoA carboxylase carboxyl transferase subunit beta: Spro_3332; acetyl-CoA carboxylase biotin carboxyl carrier protein: Spro_4417.
- 3-Hydroxypropionyl-CoA <=> Propenoyl-CoA. 3-Hydroxypropionyl-CoA <=> Propenoyl-CoA + H2O (R03045, EC 4.2.1.17). Catalysed by enoyl-CoA hydratase: Spro_3077; 3-hydroxyacyl-CoA dehydrogenase / enoyl-CoA hydratase / 3-hydroxybutyryl-CoA epimerase: Spro_3378; 3-hydroxyacyl-CoA dehydrogenase / enoyl-CoA hydratase / 3-hydroxybutyryl-CoA epimerase / enoyl-CoA isomerase: Spro_0261.
- Propenoyl-CoA <=> Propanoyl-CoA. Propanoyl-CoA + NADP+ <=> Propenoyl-CoA + NADPH + H+ (R00919, EC 1.3.1.-). Catalysed by acrylyl-CoA reductase (NADPH): Spro_4413.
- Crotonoyl-CoA <=> (S)-3-Hydroxybutanoyl-CoA. (S)-3-Hydroxybutanoyl-CoA <=> Crotonoyl-CoA + H2O (R03026, EC 4.2.1.17). Catalysed by enoyl-CoA hydratase: Spro_3077; 3-hydroxyacyl-CoA dehydrogenase / enoyl-CoA hydratase / 3-hydroxybutyryl-CoA epimerase: Spro_3378; 3-hydroxyacyl-CoA dehydrogenase / enoyl-CoA hydratase / 3-hydroxybutyryl-CoA epimerase / enoyl-CoA isomerase: Spro_0261.
- (S)-3-Hydroxybutanoyl-CoA <=> Acetoacetyl-CoA. (S)-3-Hydroxybutanoyl-CoA + NAD+ <=> Acetoacetyl-CoA + NADH + H+ (R01975, EC 1.1.1.35). Catalysed by 3-hydroxyacyl-CoA dehydrogenase / enoyl-CoA hydratase / 3-hydroxybutyryl-CoA epimerase: Spro_3378; 3-hydroxyacyl-CoA dehydrogenase / enoyl-CoA hydratase / 3-hydroxybutyryl-CoA epimerase / enoyl-CoA isomerase: Spro_0261.
- Acetoacetyl-CoA <=> Acetyl-CoA. 2 Acetyl-CoA <=> CoA + Acetoacetyl-CoA (R00238, EC 2.3.1.16, 2.3.1.9). Catalysed by acetyl-CoA C-acetyltransferase: Spro_0592, Spro_4857; acetyl-CoA acyltransferase: Spro_4857, Spro_0260, Spro_3379.
- 2-Hydroxymuconate <=> gamma-Oxalocrotonate (R03966, EC 5.3.2.6). Catalysed by 4-oxalocrotonate tautomerase: Spro_1696, Spro_2051, Spro_4749.
- 4-Hydroxy-2-oxopentanoate <=> Pyruvate + Acetaldehyde. Acetaldehyde + Pyruvate <=> 4-Hydroxy-2-oxopentanoate (R00750, EC 4.1.3.39). Catalysed by 4-hydroxy 2-oxovalerate aldolase: Spro_3025.
- Acetaldehyde <=> Acetyl-CoA. Acetaldehyde + CoA + NAD+ <=> Acetyl-CoA + NADH + H+ (R00228, EC 1.2.1.10). Catalysed by acetaldehyde dehydrogenase / alcohol dehydrogenase: Spro_2704; acetaldehyde dehydrogenase: Spro_3026.
- 2-Hydroxy-5-methyl-cis,cis-muconate <=> 2-Oxo-5-methyl-cis-muconate (R05389, EC 5.3.2.6). Catalysed by 4-oxalocrotonate tautomerase: Spro_1696, Spro_2051, Spro_4749.
- Oxaloacetate + Acetyl-CoA <=> Citrate. Citrate + CoA <=> Acetyl-CoA + H2O + Oxaloacetate (R00351, EC 2.3.3.1). Catalysed by citrate synthase: Spro_1262.
- Isocitrate <=> Oxalosuccinate. Isocitrate + NADP+ <=> Oxalosuccinate + NADPH + H+ (R01899, EC 1.1.1.42). Catalysed by isocitrate dehydrogenase: Spro_2025.
- Oxalosuccinate <=> 2-Oxoglutarate. Oxalosuccinate <=> 2-Oxoglutarate + CO2 (R00268, EC 1.1.1.42). Catalysed by isocitrate dehydrogenase: Spro_2025.
- 2-Oxoglutarate <=> L-Glutamate. L-Glutamate + NADP+ + H2O <=> 2-Oxoglutarate + Ammonia + NADPH + H+ (R00248, EC 1.4.1.13, 1.4.1.3, 1.4.1.4). Catalysed by glutamate dehydrogenase (NAD(P)+): Spro_2473; glutamate dehydrogenase (NADP+): Spro_4692; glutamate synthase (NADPH) large chain: Spro_4344; glutamate synthase (NADPH) small chain: Spro_4345.
- 5-Oxopentanoate <=> Glutarate. 5-Oxopentanoate + NAD+ + H2O <=> Glutarate + NADH + H+ (R02401, EC 1.2.1.20). Catalysed by succinate-semialdehyde dehydrogenase / glutarate-semialdehyde dehydrogenase: Spro_2470, Spro_2541, Spro_3095, Spro_4305.
- L-Lysine <=> D-Lysine (R00460, EC 5.1.1.10). Catalysed by amino-acid racemase: Spro_3409.
- Delta1-Piperideine-2-carboxylate <=> L-Pipecolate. L-Pipecolate + NADP+ <=> Delta1-Piperideine-2-carboxylate + NADPH + H+ (R02203, EC 1.5.1.21). Catalysed by delta1-piperideine-2-carboxylate reductase: Spro_1835.
- 2-Oxoadipate <=> (R)-2-Hydroxyglutarate. 2-Oxoadipate + Oxygen <=> (R)-2-Hydroxyglutarate + CO2 (R13011, EC 1.13.11.93). Catalysed by 2-oxoadipate dioxygenase/decarboxylase: Spro_1714.
- (R)-2-Hydroxyglutarate <=> 2-Oxoglutarate (R13036, EC 1.1.-.-). Catalysed by (R)-2-hydroxyglutarate dehydrogenase: Spro_2176.
- Glycine <=> L-Serine. 5,10-Methylenetetrahydrofolate + Glycine + H2O <=> Tetrahydrofolate + L-Serine (R00945, EC 2.1.2.1). Catalysed by glycine hydroxymethyltransferase: Spro_3638.
- Hydroxypyruvate <=> D-Glycerate. D-Glycerate + NAD+ <=> Hydroxypyruvate + NADH + H+ (R01388, EC 1.1.1.81). Catalysed by glyoxylate/hydroxypyruvate/2-ketogluconate reductase: Spro_0057; glyoxylate/hydroxypyruvate reductase: Spro_1933.
- D-Glycerate <=> 2-Phospho-D-glycerate. D-Glycerate + ATP <=> 2-Phospho-D-glycerate + ADP (R08572, EC 2.7.1.165). Catalysed by glycerate 2-kinase: Spro_1142.
- 2-Phospho-D-glycerate <=> Phosphoenolpyruvate. 2-Phospho-D-glycerate <=> Phosphoenolpyruvate + H2O (R00658, EC 4.2.1.11). Catalysed by enolase 1/2/3: Spro_0795.
- trans-Cinnamate <=> cis-3-(3-Carboxyethenyl)-3,5-cyclohexadiene-1,2-diol. trans-Cinnamate + Oxygen + NADH + H+ <=> cis-3-(3-Carboxyethenyl)-3,5-cyclohexadiene-1,2-diol + NAD+ (R06783, EC 1.14.12.19). Catalysed by 3-phenylpropionate/trans-cinnamate dioxygenase ferredoxin reductase component: Spro_3963.
- 4-Methylbenzyl alcohol <=> p-Tolualdehyde. 4-Methylbenzyl alcohol + NAD+ <=> p-Tolualdehyde + NADH + H+ (R05282, EC 1.1.1.90). Catalysed by aryl-alcohol dehydrogenase: Spro_1170, Spro_1956.
- 2-Methylbenzyl alcohol <=> 2-Methylbenzaldehyde. 2-Methylbenzyl alcohol + NAD+ <=> 2-Methylbenzaldehyde + NADH + H+ (R05348, EC 1.1.1.90). Catalysed by aryl-alcohol dehydrogenase: Spro_1170, Spro_1956.
- 3-Methylbenzyl alcohol <=> 3-Methylbenzaldehyde. 3-Methylbenzyl alcohol + NAD+ <=> 3-Methylbenzaldehyde + NADH + H+ (R05347, EC 1.1.1.90). Catalysed by aryl-alcohol dehydrogenase: Spro_1170, Spro_1956.
- Acetate <=> Acetyl-CoA. ATP + Acetate + CoA <=> AMP + Diphosphate + Acetyl-CoA (R00235, EC 6.2.1.1). Catalysed by acetyl-CoA synthetase: Spro_0297.
- CO2 <=> Formate. CO2 + Hydrogen <=> Formate (R12754, EC 1.17.98.5). Catalysed by formate dehydrogenase (hydrogenase) / hydrogen-dependent carbon dioxide reductase: Spro_2424.
- 10-Formyltetrahydrofolate <=> 5,10-Methenyltetrahydrofolate. 5,10-Methenyltetrahydrofolate + H2O <=> 10-Formyltetrahydrofolate + H+ (R01655, EC 3.5.4.9). Catalysed by methylenetetrahydrofolate dehydrogenase (NADP+) / methenyltetrahydrofolate cyclohydrolase: Spro_1168.
- 5,10-Methenyltetrahydrofolate <=> 5,10-Methylenetetrahydrofolate. 5,10-Methylenetetrahydrofolate + NADP+ <=> 5,10-Methenyltetrahydrofolate + NADPH (R01220, EC 1.5.1.5). Catalysed by methylenetetrahydrofolate dehydrogenase (NADP+) / methenyltetrahydrofolate cyclohydrolase: Spro_1168.
- 5,10-Methylenetetrahydrofolate <=> 5-Methyltetrahydrofolate. 5-Methyltetrahydrofolate + NAD+ <=> 5,10-Methylenetetrahydrofolate + NADH + H+ (R07168, EC 1.5.1.54). Catalysed by methylenetetrahydrofolate reductase (NADH): Spro_4784.
- L-Lysine <=> Cadaverine. L-Lysine <=> Cadaverine + CO2 (R00462, EC 4.1.1.18). Catalysed by lysine decarboxylase: Spro_3767, Spro_3773.
- 5-Aminopentanal <=> 5-Aminopentanoate. 5-Aminopentanal + NAD+ + H2O <=> 5-Aminopentanoate + NADH + H+ (R12215, EC 1.2.1.19). Catalysed by aminobutyraldehyde dehydrogenase: Spro_3642, Spro_3647.
- (2R)-O-Phospho-3-sulfolactate <=> (2R)-3-Sulfolactate. (2R)-O-Phospho-3-sulfolactate + H2O <=> (2R)-3-Sulfolactate + Orthophosphate (R05789, EC 3.1.3.71). Catalysed by 2-phosphosulfolactate phosphatase: Spro_2330.
- (2R)-3-Sulfolactate <=> 3-Sulfopyruvate. (2R)-3-Sulfolactate + NAD+ <=> 3-Sulfopyruvate + NADH + H+ (R07136, EC 1.1.1.37). Catalysed by malate dehydrogenase: Spro_0469.
- D-Galactonate <=> 2-Dehydro-3-deoxy-D-galactonate. D-Galactonate <=> 2-Dehydro-3-deoxy-D-galactonate + H2O (R03033, EC 4.2.1.6). Catalysed by galactonate dehydratase: Spro_0044.
- 3-Oxopropanoate <=> Acetyl-CoA. 3-Oxopropanoate + CoA + NAD+ <=> Acetyl-CoA + CO2 + NADH + H+ (R00705, EC 1.2.1.18, 1.2.1.27). Catalysed by malonate-semialdehyde dehydrogenase (acetylating) / methylmalonate-semialdehyde dehydrogenase: Spro_0606, Spro_4663.
- 3-Oxopropanoate <=> Acetyl-CoA. 3-Oxopropanoate + CoA + NADP+ <=> Acetyl-CoA + CO2 + NADPH + H+ (R00706, EC 1.2.1.18). Catalysed by malonate-semialdehyde dehydrogenase (acetylating) / methylmalonate-semialdehyde dehydrogenase: Spro_0606, Spro_4663.
- D-Fructose 6-phosphate <=> D-Fructose 1,6-bisphosphate. ATP + D-Fructose 6-phosphate <=> ADP + D-Fructose 1,6-bisphosphate (R00756, EC 2.7.1.11). Catalysed by 6-phosphofructokinase 1: Spro_2258, Spro_4807.
- Oxaloacetate <=> Phosphoenolpyruvate. ATP + Oxaloacetate <=> ADP + Phosphoenolpyruvate + CO2 (R00341, EC 4.1.1.49). Catalysed by phosphoenolpyruvate carboxykinase (ATP): Spro_2098, Spro_4617.
- (S)-Malate <=> Pyruvate + CO2. (S)-Malate + NADP+ <=> Pyruvate + CO2 + NADPH + H+ (R00216, EC 1.1.1.40). Catalysed by malate dehydrogenase (oxaloacetate-decarboxylating)(NADP+): Spro_3472.
- 2-Oxo-2,3-dihydrofuran-5-acetate <=> 3-Oxoadipate. 2-Oxo-2,3-dihydrofuran-5-acetate + H2O <=> 3-Oxoadipate (R02991, EC 3.1.1.24). Catalysed by 3-oxoadipate enol-lactonase: Spro_3040.
- Benzyl alcohol <=> Benzaldehyde. Benzyl alcohol + NAD+ <=> Benzaldehyde + NADH + H+ (R01763, EC 1.1.1.90). Catalysed by aryl-alcohol dehydrogenase: Spro_1170, Spro_1956.
- Nitrate <=> Nitrite. Nitrate + Hydroquinone <=> Nitrite + Quinone + H2O (R09497, EC 1.7.5.1). Catalysed by nitrate reductase / nitrite oxidoreductase, alpha subunit: Spro_2883; nitrate reductase / nitrite oxidoreductase, beta subunit: Spro_2882; nitrate reductase gamma subunit: Spro_2880.
- Acetaldehyde <=> Acetate. Acetaldehyde + NAD+ + H2O <=> Acetate + NADH + H+ (R00710, EC 1.2.1.3). Catalysed by aldehyde dehydrogenase (NAD+): Spro_3867.
- Acetaldehyde <=> Acetate. Acetaldehyde + NADP+ + H2O <=> Acetate + NADPH + H+ (R00711, EC 1.2.1.-). Catalysed by aldehyde dehydrogenase: Spro_2410.
- Glycolate <=> Glyoxylate. Glycolate + NADP+ <=> Glyoxylate + NADPH + H+ (R00465, EC 1.1.1.79). Catalysed by glyoxylate/hydroxypyruvate/2-ketogluconate reductase: Spro_0057; glyoxylate/hydroxypyruvate reductase: Spro_1933.
- Fumarate + Acetoacetate <=> 4-Fumarylacetoacetate. Acetoacetate + Fumarate <=> 4-Fumarylacetoacetate + H2O (R01364, EC 3.7.1.2). Catalysed by fumarylacetoacetate (FAA) hydrolase: Spro_2303.
- (S)-Malate <=> Glyoxylate. (S)-Malate + CoA <=> Acetyl-CoA + H2O + Glyoxylate (R00472, EC 2.3.3.9). Catalysed by malate synthase: Spro_4503.
- Pyruvate <=> Phosphoenolpyruvate. ATP + Pyruvate <=> ADP + Phosphoenolpyruvate (R00200, EC 2.7.1.40). Catalysed by pyruvate kinase: Spro_2187, Spro_2770.
- Pyruvate <=> Acetyl-CoA. Pyruvate + CoA + NAD+ <=> Acetyl-CoA + CO2 + NADH + H+ (R00209, EC 1.2.1.104). Catalysed by pyruvate dehydrogenase E1 component: Spro_4011; dihydrolipoyl dehydrogenase: Spro_4009, Spro_4777; pyruvate dehydrogenase E2 component (dihydrolipoyllysine-residue acetyltransferase): Spro_4010.
- Pyruvate <=> Acetyl-CoA. Acetyl-CoA + Formate <=> CoA + Pyruvate (R00212, EC 2.3.1.54). Catalysed by formate C-acetyltransferase: Spro_1702.
- Pyruvate + Succinate semialdehyde <=> 2,4-Dihydroxyhept-2-enedioate. Succinate semialdehyde + Pyruvate <=> 2,4-Dihydroxyhept-2-enedioate (R01647, EC 4.1.2.52). Catalysed by 4-hydroxy-2-oxoheptanedioate aldolase: Spro_0631.
- Succinate semialdehyde <=> Succinate. Succinate semialdehyde + NAD+ + H2O <=> Succinate + NADH + H+ (R00713, EC 1.2.1.16). Catalysed by succinate-semialdehyde dehydrogenase / glutarate-semialdehyde dehydrogenase: Spro_2470, Spro_2541, Spro_3095, Spro_4305.
- Succinate semialdehyde <=> Succinate. Succinate semialdehyde + NADP+ + H2O <=> Succinate + NADPH + H+ (R00714, EC 1.2.1.16, 1.2.1.79). Catalysed by succinate-semialdehyde dehydrogenase / glutarate-semialdehyde dehydrogenase: Spro_2470, Spro_2541, Spro_3095, Spro_4305.
- (S)-3-Hydroxybutanoyl-CoA <=> Acetoacetyl-CoA. (S)-3-Hydroxybutanoyl-CoA + NADP+ <=> Acetoacetyl-CoA + NADPH + H+ (R01976, EC 1.1.1.157). Catalysed by 3-hydroxybutyryl-CoA dehydrogenase: Spro_0593, Spro_1832, Spro_3079.
- L-Glutamate <=> L-Glutamine. 2 L-Glutamate + NADP+ <=> L-Glutamine + 2-Oxoglutarate + NADPH + H+ (R00114, EC 1.4.1.13). Catalysed by glutamate synthase (NADPH) large chain: Spro_4344; glutamate synthase (NADPH) small chain: Spro_4345.
- L-Glutamate <=> 2-Oxoglutarate. L-Glutamate + NAD+ + H2O <=> 2-Oxoglutarate + Ammonia + NADH + H+ (R00243, EC 1.4.1.3). Catalysed by glutamate dehydrogenase (NAD(P)+): Spro_2473.
- 2-Oxoglutarate <=> Succinyl-CoA. 2-Oxoglutarate + CoA + NAD+ <=> Succinyl-CoA + CO2 + NADH + H+ (R08549, EC 1.2.1.105). Catalysed by 2-oxoglutarate dehydrogenase E1 component: Spro_1267; dihydrolipoyl dehydrogenase: Spro_4009, Spro_4777; 2-oxoglutarate dehydrogenase E2 component (dihydrolipoamide succinyltransferase): Spro_1268.
- 4-Aminobutanoate <=> Succinate semialdehyde. 4-Aminobutanoate + 2-Oxoglutarate <=> Succinate semialdehyde + L-Glutamate (R01648, EC 2.6.1.19). Catalysed by 4-aminobutyrate aminotransferase: Spro_4306.
- L-Glutamate <=> L-Glutamyl-tRNA(Glu). tRNA(Glu) + L-Glutamate + ATP <=> L-Glutamyl-tRNA(Glu) + Diphosphate + AMP (R05578, EC 6.1.1.17). Catalysed by glutamyl-tRNA synthetase: Spro_3417.
